One subsystem of 47715.1833 (emmamglass/ProbioticsAndWomensHealth), a genome-scale metabolic model of Lacticaseibacillus rhamnosus: 6 reactions and 3 genes.
The model file names no subsystems; reactions are grouped by the subsystem or pathway that their identifiers have in BiGG, VMH, KEGG or MetaCyc, so a group may be only a fragment of its pathway.
Identifiers like fhw:RN87_10640 are KEGG genes, often of other species, which seem to stand in for this genome's matching genes.

1. Gtp 8,9-Hydrolase, EC 3.5.4.16
   H2O + GTP => Formamidopyrimidine nucleoside triphosphate + H+  (cytosol)
   Genes: fhw:RN87_10640

2. Formamidopyrimidine Nucleoside Triphosphate Amidohydrolase, EC 3.5.4.16
   H2O + Formamidopyrimidine nucleoside triphosphate <=> 2,5-Diaminopyrimidine nucleoside triphosphate + Formate + H+  (cytosol)
   Genes: fhw:RN87_10640

3. 2,5-Diaminopyrimidine Nucleoside Triphosphate Mutase, EC 3.5.4.16
   2,5-Diaminopyrimidine nucleoside triphosphate <=> 2,5-Diamino-6-(5'-triphosphoryl-3',4'-trihydroxy-2'-oxopentyl)- amino-4-oxopyrimidine  (cytosol)
   Genes: fhw:RN87_10640

4. 2-Amino-4-Hydroxy-6-(Erythro-1,2,3-Trihydroxypropyl) Dihydropteridine Triphosphate Hydrolase, EC 3.5.4.16
   2,5-Diamino-6-(5'-triphosphoryl-3',4'-trihydroxy-2'-oxopentyl)- amino-4-oxopyrimidine => 7,8-Dihydroneopterin 3'-triphosphate + H2O  (cytosol)
   Genes: fhw:RN87_10640

5. Aminodeoxychorismate Synthase, EC 2.6.1.85
   L-Glutamine + Chorismate <=> ADC + L-Glutamate  (cytosol)
   Genes: hco:LOKO_02855

6. 7,8-dihydrofolate synthetase, EC 6.3.2.12, 6.3.2.17
   Dihydropteroate + ATP + L-Glutamate => Dihydrofolate + ADP + Phosphate + H+  (cytosol)
   Genes: lro:LOCK900_1230

Genes: fhw:RN87_10640, hco:LOKO_02855, lro:LOCK900_1230

Subsystem: Folate biosynthesis